Pyrimidine metabolism in Bacillus sp. JS
Subsystem of Path2Models BMID000000142568, a genome-scale metabolic model of Bacillus sp. JS. It holds 63 reactions and 47 genes.
The model assigns no subsystems; reactions are grouped by the KEGG pathway of their KEGG reaction, so a group may be only a fragment of its pathway. Arrows are two-way because the pipeline did not curate directions.

- UDP + ADP ⇌ ATP + UMP(2-) in the intracellular. ATP:UMP phosphotransferase (EC 2.7.4.14, 2.7.4.22, 2.7.4.25, 2.7.4.4), encoded by MY9_1798 or MY9_2299.
- uracil + 5-phosphoribosyl diphosphate ⇌ diphosphate(3-) + UMP(2-) in the intracellular. UMP:diphosphate phospho-alpha-D-ribosyltransferase (EC 2.4.2.9), encoded by MY9_1693 or MY9_3770.
- orotate + 5-phosphoribosyl diphosphate ⇌ diphosphate(3-) + orotidine 5'-phosphate(3-) in the intracellular. Orotidine-5'-phosphate:diphosphate phospho-alpha-D-ribosyl-transferase (EC 2.4.2.10), encoded by MY9_1702.
- H(+) + orotidine 5'-phosphate(3-) ⇌ CO(2) + UMP(2-) in the intracellular. orotidine-5'-phosphate carboxy-lyase (UMP-forming) (EC 4.1.1.23), encoded by MY9_1701.
- H(+) + ADP + UMP(2-) ⇌ uridine + ATP in the intracellular. ATP:uridine 5'-phosphotransferase (EC 2.7.1.48), encoded by MY9_2714.
- 2 H(+) + UDP + UMP(2-) ⇌ UTP (3-) + uridine in the intracellular. UTP:uridine 5'-phosphotransferase (EC 2.7.1.48), encoded by MY9_2714.
- H(+) + uridine + GTP ⇌ H(+) + GDP(2-) + UMP(2-) in the intracellular. GTP:uridine 5'-phosphotransferase (EC 2.7.1.48), encoded by MY9_2714.
- H(+) + cytidine + GTP ⇌ H(+) + GDP(2-) + CMP in the intracellular. GTP:cytidine 5'-phosphotransferase (EC 2.7.1.-, 2.7.1.48), encoded by MY9_2714.
- 2 H(+) + UMP(2-) + IDP ⇌ uridine + ITP(3-) in the intracellular. ITP:uridine 5'-phosphotransferase (EC 2.7.1.48), encoded by MY9_2714.
- 2 H(+) + CMP + IDP ⇌ cytidine + ITP(3-) in the intracellular. ITP:cytidine 5'-phosphotransferase (EC 2.7.1.48), encoded by MY9_2714.
- H(+) + CMP + ADP ⇌ ATP + cytidine in the intracellular. ATP:cytidine 5'-phosphotransferase (EC 2.7.1.-, 2.7.1.48, 2.7.1.76), encoded by MY9_2714.
- 2 H(+) + UDP + CMP ⇌ UTP (3-) + cytidine in the intracellular. UTP:cytidine 5'-phosphotransferase (EC 2.7.1.48), encoded by MY9_2714.
- H(+) + CMP + dADP ⇌ dATP + cytidine in the intracellular. dATP:cytidine 5'-phosphotransferase (EC 2.7.1.48), encoded by MY9_2714.
- 2 H(+) + CMP + dGDP ⇌ cytidine + dGTP(3-) in the intracellular. dGTP:cytidine 5'-phosphotransferase (EC 2.7.1.48), encoded by MY9_2714.
- 2 H(+) + dTDP + CMP ⇌ cytidine + dTTP(3-) in the intracellular. dTTP:cytidine 5'-phosphotransferase (EC 2.7.1.48), encoded by MY9_2714.
- 2 H(+) + CMP + dCDP ⇌ cytidine + dCTP(3-) in the intracellular. dCTP:cytidine 5'-phosphotransferase (EC 2.7.1.48), encoded by MY9_2714.
- 2 H(+) + CMP + dUDP ⇌ cytidine + dUTP(3-) in the intracellular. dUTP:cytidine 5'-phosphotransferase (EC 2.7.1.48), encoded by MY9_2714.
- H(+) + H2O + cytidine ⇌ NH4(+) + uridine in the intracellular. Cytidine aminohydrolase (EC 3.5.4.5), encoded by MY9_2554.
- 2 H(+) + CTP(3-) + ADP + phosphate ⇌ UTP (3-) + NH4(+) + ATP in the intracellular. UTP:ammonia ligase (ADP-forming) (EC 6.3.4.2), encoded by MY9_3798.
- H(+) + H2O + dCMP(2-) ⇌ NH4(+) + dUMP in the intracellular. dCMP aminohydrolase (EC 3.5.4.12, 3.5.4.14), encoded by MY9_2584.
- H2O + dUTP(3-) ⇌ H(+) + diphosphate(3-) + dUMP in the intracellular. dUTP nucleotidohydrolase (EC 3.6.1.19, 3.6.1.23), encoded by MY9_1925 or MY9_2826.
- dUDP + ADP ⇌ dUMP + ATP in the intracellular. ATP:dUMP phosphotransferase (EC 2.7.4.14, 2.7.4.22, 2.7.4.25, 2.7.4.4, 2.7.4.9, 2.7.4.-), encoded by MY9_0028.
- H(+) + dUMP + ADP ⇌ ATP + 2'-deoxyuridine in the intracellular. ATP:deoxyuridine 5'-phosphotransferase (EC 2.7.1.21, 2.7.1.76), encoded by MY9_3788.
- H(+) + H2O + 2'-deoxycytidine ⇌ NH4(+) + 2'-deoxyuridine in the intracellular. Deoxycytidine aminohydrolase (EC 3.5.4.14, 3.5.4.5), encoded by MY9_2554.
- 2'-deoxyuridine + phosphate ⇌ uracil + 2-deoxy-alpha-D-ribose 1-phosphate(2-) in the intracellular. deoxyuridine:orthophosphate 2-deoxy-D-ribosyltransferase (EC 2.4.2.1, 2.4.2.2, 2.4.2.23, 2.4.2.4), encoded by MY9_2148 or MY9_2364.
- (6R)-5,10-methylenetetrahydrofolate + dUMP ⇌ dTMP + dihydrofolate(2-) in the intracellular. 5,10-Methylenetetrahydrofolate:dUMP C-methyltransferase (EC 2.1.1.45), encoded by MY9_1928.
- dTDP + ADP ⇌ dTMP + ATP in the intracellular. ATP:dTMP phosphotransferase (EC 2.7.4.12, 2.7.4.9), encoded by MY9_0028.
- H(+) + dTMP + ADP ⇌ ATP + thymidine in the intracellular. ATP:thymidine 5'-phosphotransferase (EC 2.7.1.21), encoded by MY9_3788.
- diphosphate(3-) + A 3'-phosphopolynucleotide ⇌ UTP (3-) + A 3'-phosphopolynucleotide in the intracellular. UTP:RNA uridylyltransferase (EC 2.7.7.48, 2.7.7.52, 2.7.7.6), encoded by MY9_0107 or MY9_0108 or MY9_0144 or MY9_1715 or MY9_3799.
- UDP + A 3'-phosphopolynucleotide ⇌ A 3'-phosphopolynucleotide + phosphate in the intracellular. polyribonucleotide:phosphate uridylyltransferase (EC 2.7.7.8), encoded by MY9_1816.
- A 3'-phosphopolynucleotide + CTP(3-) ⇌ diphosphate(3-) + A 3'-phosphopolynucleotide in the intracellular. CTP:RNA cytidylyltransferase (DNA-directed) (EC 2.7.7.48, 2.7.7.6), encoded by MY9_0107 or MY9_0108 or MY9_0144 or MY9_1715 or MY9_3799.
- CDP + A 3'-phosphopolynucleotide ⇌ A 3'-phosphopolynucleotide + phosphate in the intracellular. polyribonucleotide:phosphate cytidylyltransferase (EC 2.7.7.8), encoded by MY9_1816.
- diphosphate(3-) + DNA ⇌ dCTP(3-) + DNA in the intracellular. Deoxycytidine triphosphate:DNA deoxynucleotidyltransferase (DNA-directed) (EC 2.7.7.7), encoded by MY9_0002 or MY9_0019 or MY9_0031 or MY9_1805 or MY9_2581 or MY9_2900 or MY9_2917.
- 2 H(+) + dCDP + UMP(2-) ⇌ uridine + dCTP(3-) in the intracellular. dCTP:uridine 5'-phosphotransferase (EC 2.7.1.48), encoded by MY9_2714.
- H(+) + ATP + dCDP ⇌ dCTP(3-) + ADP in the intracellular. ATP:dCDP phosphotransferase (EC 2.7.4.6), encoded by MY9_2280.
- H(+) + dADP + UMP(2-) ⇌ dATP + uridine in the intracellular. dATP:uridine 5'-phosphotransferase (EC 2.7.1.48), encoded by MY9_2714.
- 2 H(+) + dGDP + UMP(2-) ⇌ uridine + dGTP(3-) in the intracellular. dGTP:uridine 5'-phosphotransferase (EC 2.7.1.48), encoded by MY9_2714.
- 2 H(+) + dTDP + UMP(2-) ⇌ uridine + dTTP(3-) in the intracellular. dTTP:uridine 5'-phosphotransferase (EC 2.7.1.48), encoded by MY9_2714.
- diphosphate(3-) + DNA ⇌ dTTP(3-) + DNA in the intracellular. deoxythymidine triphosphate:DNA deoxynucleotidyltransferase (DNA-directed) (EC 2.7.7.7), encoded by MY9_0002 or MY9_0019 or MY9_0031 or MY9_1805 or MY9_2581 or MY9_2900 or MY9_2917.
- H(+) + dTDP + ATP ⇌ dTTP(3-) + ADP in the intracellular. ATP:dTDP phosphotransferase (EC 2.7.4.6), encoded by MY9_2280.
- 2 H(+) + dUDP + UMP(2-) ⇌ uridine + dUTP(3-) in the intracellular. dUTP:uridine 5'-phosphotransferase (EC 2.7.1.48), encoded by MY9_2714.
- H(+) + ATP + dUDP ⇌ dUTP(3-) + ADP in the intracellular. ATP:dUDP phosphotransferase (EC 2.7.4.6), encoded by MY9_2280.
- H(+) + diphosphate(3-) + UMP(2-) ⇌ UTP (3-) + H2O in the intracellular. Uridine triphosphate pyrophosphohydrolase (EC 3.1.3.31, 3.1.4.1, 3.6.1.19, 3.6.1.23, 3.6.1.8, 3.6.1.9), encoded by MY9_2826.
- H(+) + UDP + ATP ⇌ UTP (3-) + ADP in the intracellular. ATP:UDP phosphotransferase (EC 2.7.4.6), encoded by MY9_2280.
- 2 H(+) + CTP(3-) + ADP + L-glutamate + phosphate ⇌ UTP (3-) + H2O + ATP + L-glutamine zwitterion in the intracellular. UTP:L-glutamine amido-ligase (ADP-forming) (EC 6.3.4.2), encoded by MY9_3798.
- H2O + 2 ATP + L-glutamine zwitterion + bicarbonate ⇌ 2 H(+) + carbamoyl phosphate(2-) + 2 ADP + L-glutamate + phosphate in the intracellular. hydrogen-carbonate:L-glutamine amido-ligase (ADP-forming, carbamate-phosphorylating) (EC 6.3.5.5), encoded by MY9_1224 or MY9_1225 or MY9_1697 or MY9_1698.
- H(+) + N-carbamoyl-L-aspartate(2-) + phosphate ⇌ carbamoyl phosphate(2-) + L-aspartate(1-) in the intracellular. carbamoyl-phosphate:L-aspartate carbamoyltransferase (EC 2.1.3.2), encoded by MY9_1695.
- cytidine + phosphate ⇌ alpha-D-ribose 1-phosphate(2-) + cytosine in the intracellular. Cytidine:orthophosphate alpha-D-ribosyltransferase (EC 2.4.2.2), encoded by MY9_4067.
- H2O + cytidine ⇌ beta-D-ribose + cytosine in the intracellular. Cytidine ribohydrolase (EC 3.2.2.1, 3.2.2.3, 3.2.2.8), encoded by MY9_4067.
- orotate + succinate(2-) ⇌ (S)-dihydroorotate + fumarate(2-) in the intracellular. (S)-dihydroorotate:fumarate oxidoreductase (EC 1.3.98.1), encoded by MY9_1700.
- H2O + (S)-dihydroorotate ⇌ H(+) + N-carbamoyl-L-aspartate(2-) in the intracellular. (S)-dihydroorotate amidohydrolase (EC 3.5.2.3), encoded by MY9_1696.
- orotate + a quinol ⇌ a quinone + (S)-dihydroorotate in the intracellular. (S)-dihydroorotate:quinone oxidoreductase (EC 1.3.5.2), encoded by MY9_1700.
- H(+) + NADH(2-) + orotate ⇌ (S)-dihydroorotate + NAD(+) in the intracellular. (S)-dihydroorotate:NAD+ oxidoreductase (EC 1.3.1.14, 1.3.3.2, 1.3.99.11), encoded by MY9_1700.
- H(+) + CDP + ATP ⇌ CTP(3-) + ADP in the intracellular. ATP:CDP phosphotransferase (EC 2.7.4.3, 2.7.4.6), encoded by MY9_2280.
- CDP + ADP ⇌ ATP + CMP in the intracellular. ATP:CMP phosphotransferase (EC 2.7.4.14, 2.7.4.25, 2.7.4.3), encoded by MY9_2299.
- H2O + 2',3'-cyclic UMP ⇌ H(+) + 3'-UMP in the intracellular. 2',3'-Cyclic UMP 3'-nucleotidohydrolase (EC 3.1.4.16), encoded by MY9_0871.
- H2O + 2',3'-cyclic CMP ⇌ H(+) + 3'-CMP in the intracellular. 2',3'-Cyclic CMP 3'-nucleotidohydrolase (EC 3.1.4.16), encoded by MY9_0871.
- thioredoxin + UDP ⇌ thioredoxin disulfide + H2O + dUDP in the intracellular. 2'-Deoxyuridine 5'-diphosphate:oxidized-thioredoxin 2'-oxidoreductase (EC 1.17.4.1), encoded by MY9_1889 or MY9_1890.
- H(+) + thioredoxin disulfide + NADPH ⇌ thioredoxin + NADP(+) in the intracellular. NADPH:oxidized-thioredoxin oxidoreductase (EC 1.6.4.5, 1.8.1.9), encoded by MY9_0336 or MY9_2305 or MY9_3223 or MY9_3522.
- thioredoxin + CDP ⇌ thioredoxin disulfide + H2O + dCDP in the intracellular. 2'-Deoxycytidine diphosphate:oxidized-thioredoxin 2'-oxidoreductase (EC 1.17.4.1), encoded by MY9_1889 or MY9_1890.
- dCDP + ADP ⇌ dCMP(2-) + ATP in the intracellular. ATP:dCMP phosphotransferase (EC 2.7.4.14, 2.7.4.25, 2.7.4.-), encoded by MY9_2299.
- H(+) + dCMP(2-) + ADP ⇌ ATP + 2'-deoxycytidine in the intracellular. ATP:deoxycitidine 5'-phosphotransferase (EC 2.7.1.145, 2.7.1.21, 2.7.1.74, 2.7.1.76), encoded by MY9_0014.
- H2O + dCDP ⇌ H(+) + dCMP(2-) + phosphate in the intracellular. dCDP nucleotidohydrolase (EC 3.6.1.12, 3.6.1.15, 3.6.1.19, 3.6.1.6, 3.6.1.9), encoded by MY9_2299.

Genes: MY9_1889, MY9_1890, MY9_1798, MY9_2299, MY9_1224, MY9_1225, MY9_1697, MY9_1698, MY9_1695, MY9_1696, MY9_1700, MY9_1702, MY9_1816, MY9_0107, MY9_0108, MY9_0144, MY9_1715, MY9_3799, MY9_2280, MY9_3798, MY9_1693, MY9_3770, MY9_2714, MY9_2554, MY9_4067, MY9_0336, MY9_2305, MY9_3223, MY9_3522, MY9_0002, MY9_0019, MY9_0031, MY9_1805, MY9_2581, MY9_2900, MY9_2917, MY9_0014, MY9_2584, MY9_1925, MY9_2826, MY9_0028, MY9_3788, MY9_2148, MY9_2364, MY9_1928, MY9_1701, MY9_0871